# Biosynthesis of secondary metabolites - Loa loa (eye worm) (part 1 of 2)
KEGG pathway loa01110
Organism: Loa loa (eye worm) (Eukaryotes > Animals > other Ecdysozoa > Nematodes)
Genes are placed on KEGG's reference pathway by orthology. The organism may not use every step.
Class: Pathway map

## C5 isoprenoid biosynthesis, mevalonate pathway (module M00095, complete in this genome)
Step 1: Acetyl-CoA <=> Acetoacetyl-CoA. 2 Acetyl-CoA <=> CoA + Acetoacetyl-CoA (R00238, EC 2.3.1.16, 2.3.1.9). Catalysed by acetyl-CoA C-acetyltransferase: LOAG_05273; acetyl-CoA acyltransferase: LOAG_07710.
Step 2: Acetoacetyl-CoA + Acetyl-CoA <=> (S)-3-Hydroxy-3-methylglutaryl-CoA. (S)-3-Hydroxy-3-methylglutaryl-CoA + CoA <=> Acetyl-CoA + H2O + Acetoacetyl-CoA (R01978, EC 2.3.3.10). Catalysed by hydroxymethylglutaryl-CoA synthase: LOAG_12671.
Step 3: (S)-3-Hydroxy-3-methylglutaryl-CoA <=> (R)-Mevalonate. (R)-Mevalonate + CoA + 2 NADP+ <=> (S)-3-Hydroxy-3-methylglutaryl-CoA + 2 NADPH + 2 H+ (R02082, EC 1.1.1.34). Catalysed by hydroxymethylglutaryl-CoA reductase (NADPH): LOAG_01960.
Step 4: (R)-Mevalonate <=> (R)-5-Phosphomevalonate. ATP + (R)-Mevalonate <=> ADP + (R)-5-Phosphomevalonate (R02245, EC 2.7.1.36). Catalysed by mevalonate kinase: LOAG_16968.
Step 5: (R)-5-Phosphomevalonate <=> (R)-5-Diphosphomevalonate. ATP + (R)-5-Phosphomevalonate <=> ADP + (R)-5-Diphosphomevalonate (R03245, EC 2.7.4.2). Catalysed by phosphomevalonate kinase: LOAG_11811.
Step 6: (R)-5-Diphosphomevalonate <=> Isopentenyl diphosphate. ATP + (R)-5-Diphosphomevalonate <=> ADP + Orthophosphate + Isopentenyl diphosphate + CO2 (R01121, EC 4.1.1.33). Catalysed by diphosphomevalonate decarboxylase: LOAG_17225.
Step 7: Isopentenyl diphosphate <=> Dimethylallyl diphosphate (R01123, EC 5.3.3.2). Catalysed by isopentenyl-diphosphate Delta-isomerase: LOAG_03393.

## C10-C20 isoprenoid biosynthesis, non-plant eukaryotes (module M00367, complete in this genome)
Step 1: Dimethylallyl diphosphate + Isopentenyl diphosphate <=> Geranyl diphosphate. Dimethylallyl diphosphate + Isopentenyl diphosphate <=> Diphosphate + Geranyl diphosphate (R01658, EC 2.5.1.1). Catalysed by farnesyl diphosphate synthase: LOAG_06272; geranylgeranyl diphosphate synthase, type III: LOAG_10096.
Step 2: Geranyl diphosphate + Isopentenyl diphosphate <=> trans,trans-Farnesyl diphosphate. Geranyl diphosphate + Isopentenyl diphosphate <=> Diphosphate + trans,trans-Farnesyl diphosphate (R02003, EC 2.5.1.10). Catalysed by farnesyl diphosphate synthase: LOAG_06272; geranylgeranyl diphosphate synthase, type III: LOAG_10096.
Step 3: trans,trans-Farnesyl diphosphate + Isopentenyl diphosphate <=> Geranylgeranyl diphosphate. trans,trans-Farnesyl diphosphate + Isopentenyl diphosphate <=> Diphosphate + Geranylgeranyl diphosphate (R02061, EC 2.5.1.29). Catalysed by geranylgeranyl diphosphate synthase, type III: LOAG_10096.

## Glyoxylate cycle (module M00012, partly present)
Step 1: Acetyl-CoA + Oxaloacetate <=> Citrate. Citrate + CoA <=> Acetyl-CoA + H2O + Oxaloacetate (R00351, EC 2.3.3.1). Catalysed by citrate synthase: LOAG_03295.
Step 2: Citrate <=> cis-Aconitate. Citrate <=> cis-Aconitate + H2O (R01325, EC 4.2.1.3). Catalysed by aconitate hydratase: LOAG_16768.
Step 3: cis-Aconitate <=> Isocitrate. Isocitrate <=> cis-Aconitate + H2O (R01900, EC 4.2.1.3). Catalysed by aconitate hydratase: LOAG_16768.
Step 4: Isocitrate <=> Glyoxylate. Reaction R00479. No gene is listed for this step.
Step 5: Acetyl-CoA + Glyoxylate => (S)-Malate. Reaction R00472 or R00473 then R10612. No gene is listed for this step.
Step 6: (S)-Malate <=> Oxaloacetate. (S)-Malate + NAD+ <=> Oxaloacetate + NADH + H+ (R00342, EC 1.1.1.37). Catalysed by malate dehydrogenase: LOAG_10359; malate dehydrogenase: LOAG_02046.

## Further reactions
  5-Dehydroavenasterol <=> Isofucosterol (R07487, EC 1.3.1.21). Catalysed by 7-dehydrocholesterol reductase: LOAG_02794.
  5-Dehydroepisterol <=> 24-Methylenecholesterol (R07492, EC 1.3.1.21). Catalysed by 7-dehydrocholesterol reductase: LOAG_02794.
  OPC8-CoA <=> trans-2-Enoyl-OPC8-CoA. OPC8-CoA + FAD <=> trans-2-Enoyl-OPC8-CoA + FADH2 (R07888, EC 1.3.3.6). Catalysed by acyl-CoA oxidase: LOAG_12572, LOAG_16373.
  OPC6-CoA <=> trans-2-Enoyl-OPC6-CoA. OPC6-CoA + FAD <=> trans-2-Enoyl-OPC6-CoA + FADH2 (R07892, EC 1.3.3.6). Catalysed by acyl-CoA oxidase: LOAG_12572, LOAG_16373.
  OPC4-CoA <=> trans-2-Enoyl-OPC4-CoA. OPC4-CoA + FAD <=> trans-2-Enoyl-OPC4-CoA + FADH2 (R07896, EC 1.3.3.6). Catalysed by acyl-CoA oxidase: LOAG_12572, LOAG_16373.
  4-Coumarate <=> p-Coumaroyl-CoA. ATP + 4-Coumarate + CoA <=> AMP + Diphosphate + p-Coumaroyl-CoA (R01616, EC 6.2.1.12). Catalysed by 4-coumarate--CoA ligase: LOAG_00184, LOAG_04570, LOAG_09378.
  3-Methyl-2-oxobutanoic acid <=> L-Valine. L-Valine + 2-Oxoglutarate <=> 3-Methyl-2-oxobutanoic acid + L-Glutamate (R01214, EC 2.6.1.42). Catalysed by branched-chain amino acid aminotransferase: LOAG_04874.
  (S)-3-Methyl-2-oxopentanoic acid <=> L-Isoleucine. L-Isoleucine + 2-Oxoglutarate <=> (S)-3-Methyl-2-oxopentanoic acid + L-Glutamate (R02199, EC 2.6.1.42). Catalysed by branched-chain amino acid aminotransferase: LOAG_04874.
  L-Glutamate <=> L-Glutamyl-tRNA(Glu). tRNA(Glu) + L-Glutamate + ATP <=> L-Glutamyl-tRNA(Glu) + Diphosphate + AMP (R05578, EC 6.1.1.17). Catalysed by glutamyl-tRNA synthetase: LOAG_03305; bifunctional glutamyl/prolyl-tRNA synthetase: LOAG_18056.
  Protoporphyrin <=> Heme. Protoporphyrin + Fe2+ <=> Heme + 2 H+ (R00310, EC 4.98.1.1). Catalysed by protoporphyrin/coproporphyrin ferrochelatase: LOAG_02710.
  2-Phosphoglycolate <=> Glycolate. 2-Phosphoglycolate + H2O <=> Glycolate + Orthophosphate (R01334, EC 3.1.3.18). Catalysed by phosphoglycolate phosphatase: LOAG_02900.
  Glycine <=> L-Serine. 5,10-Methylenetetrahydrofolate + Glycine + H2O <=> Tetrahydrofolate + L-Serine (R00945, EC 2.1.2.1). Catalysed by glycine hydroxymethyltransferase: LOAG_01448.
  Glycine <=> Ammonia. Glycine + Tetrahydrofolate + NAD+ <=> 5,10-Methylenetetrahydrofolate + Ammonia + CO2 + NADH + H+ (R01221, EC 1.4.1.27). Catalysed by dihydrolipoyl dehydrogenase: LOAG_18466; glycine cleavage system H protein: LOAG_10305.
  Riboflavin <=> FMN. ATP + Riboflavin <=> ADP + FMN (R00549, EC 2.7.1.26). Catalysed by riboflavin kinase: LOAG_18176.
  FMN <=> FAD. ATP + FMN <=> Diphosphate + FAD (R00161, EC 2.7.7.2). Catalysed by FAD synthetase: LOAG_11838.
  4-Hydroxybenzoate + all-trans-Polyprenyl diphosphate <=> 4-Hydroxy-3-polyprenylbenzoate. all-trans-Polyprenyl diphosphate + 4-Hydroxybenzoate <=> 4-Hydroxy-3-polyprenylbenzoate + Diphosphate (R05000, EC 2.5.1.39). Catalysed by 4-hydroxybenzoate polyprenyltransferase: LOAG_05795.
  2-Methoxy-6-all-trans-polyprenyl-1,4-benzoquinol <=> 5-Methoxy-2-methyl-3-(all-trans-polyprenyl)benzene-1,4-diol. S-Adenosyl-L-methionine + 2-Methoxy-6-all-trans-polyprenyl-1,4-benzoquinol <=> S-Adenosyl-L-homocysteine + 5-Methoxy-2-methyl-3-(all-trans-polyprenyl)benzene-1,4-diol (R09737, EC 2.1.1.201). Catalysed by 2-methoxy-6-polyprenyl-1,4-benzoquinol methylase: LOAG_00003.
  5-Methoxy-2-methyl-3-(all-trans-polyprenyl)benzene-1,4-diol <=> 3-Demethylubiquinol. 5-Methoxy-2-methyl-3-(all-trans-polyprenyl)benzene-1,4-diol + Reduced acceptor + Oxygen <=> 3-Demethylubiquinol + Acceptor + H2O (R12067, EC 1.14.99.60). Catalysed by 3-demethoxyubiquinol 3-hydroxylase: LOAG_17300.
  D-Fructose 6-phosphate <=> D-Mannose 6-phosphate. D-Mannose 6-phosphate <=> D-Fructose 6-phosphate (R00772, EC 5.3.1.8). Catalysed by mannose-6-phosphate isomerase: LOAG_01312, LOAG_01345.
  D-Mannose 6-phosphate <=> D-Mannose 1-phosphate (R01818, EC 5.4.2.8). Catalysed by phosphomannomutase: LOAG_11718.
  D-Mannose 1-phosphate <=> GDP-mannose. GTP + D-Mannose 1-phosphate <=> Diphosphate + GDP-mannose (R00885, EC 2.7.7.13). Catalysed by mannose-1-phosphate guanylyltransferase: LOAG_08356, LOAG_13550.
  L-Methionine <=> S-Adenosyl-L-methionine. Orthophosphate + Diphosphate + S-Adenosyl-L-methionine <=> ATP + L-Methionine + H2O (R00177, EC 2.5.1.6). Catalysed by S-adenosylmethionine synthetase: LOAG_06217.
  L-Tryptophan <=> Tryptamine. L-Tryptophan <=> Tryptamine + CO2 (R00685, EC 4.1.1.105, 4.1.1.28). Catalysed by aromatic-L-amino-acid/L-tryptophan decarboxylase: LOAG_05189.
  Amylose <=> Starch (R02110, EC 2.4.1.18). Catalysed by 1,4-alpha-glucan branching enzyme: LOAG_06995.
  Ammonia <=> L-Glutamine. ATP + L-Glutamate + Ammonia <=> ADP + Orthophosphate + L-Glutamine (R00253, EC 6.3.1.2). Catalysed by glutamine synthetase: LOAG_10866.
  L-Aspartate <=> beta-Alanine. L-Aspartate <=> beta-Alanine + CO2 (R00489, EC 4.1.1.15). Catalysed by glutamate decarboxylase: LOAG_17388.
  dTDP-4-oxo-6-deoxy-D-glucose <=> dTDP-4-dehydro-beta-L-rhamnose (R06514, EC 5.1.3.13). Catalysed by dTDP-4-dehydrorhamnose 3,5-epimerase: LOAG_00105.
  Phenylpyruvate <=> L-Phenylalanine. L-Phenylalanine + 2-Oxoglutarate <=> Phenylpyruvate + L-Glutamate (R00694, EC 2.6.1.1, 2.6.1.5). Catalysed by tyrosine aminotransferase: LOAG_03223; aspartate aminotransferase, cytoplasmic: LOAG_10955.
  trans,trans-Farnesyl diphosphate <=> ditrans,polycis-Polyprenyl diphosphate. trans,trans-Farnesyl diphosphate + n Isopentenyl diphosphate <=> ditrans,polycis-Polyprenyl diphosphate + n Diphosphate (R05556, EC 2.5.1.87). Catalysed by ditrans,polycis-polyprenyl diphosphate synthase: LOAG_02395.
  trans,trans-Farnesyl diphosphate <=> all-trans-Decaprenyl diphosphate. trans,trans-Farnesyl diphosphate + 7 Isopentenyl diphosphate <=> all-trans-Decaprenyl diphosphate + 7 Diphosphate (R09249, EC 2.5.1.91). Catalysed by decaprenyl-diphosphate synthase subunit 1: LOAG_00347.
  trans,trans-Farnesyl diphosphate <=> S-Farnesyl protein. trans,trans-Farnesyl diphosphate + Protein-cysteine <=> S-Farnesyl protein + Diphosphate (R09844, EC 2.5.1.58). Catalysed by protein farnesyltransferase subunit beta: LOAG_01284; protein farnesyltransferase/geranylgeranyltransferase type-1 subunit alpha: LOAG_17424.
  S-Farnesyl protein <=> Protein C-terminal S-farnesyl-L-cysteine. S-Farnesyl protein + H2O <=> Protein C-terminal S-farnesyl-L-cysteine + Peptide (R09845, EC 3.4.24.84). Catalysed by STE24 endopeptidase: LOAG_09493; intramembrane prenyl-peptidase: LOAG_09521.
  Protein C-terminal S-farnesyl-L-cysteine <=> Protein C-terminal S-farnesyl-L-cysteine methyl ester. S-Adenosyl-L-methionine + Protein C-terminal S-farnesyl-L-cysteine <=> S-Adenosyl-L-homocysteine + Protein C-terminal S-farnesyl-L-cysteine methyl ester (R04496, EC 2.1.1.100). Catalysed by protein-S-isoprenylcysteine O-methyltransferase: LOAG_09538.
  Farnesylcysteine <=> 2-trans,6-trans-Farnesal. Farnesylcysteine + Oxygen + H2O <=> 2-trans,6-trans-Farnesal + L-Cysteine + Hydrogen peroxide (R09562, EC 1.8.3.5, 1.8.3.6). Catalysed by prenylcysteine oxidase / farnesylcysteine lyase: LOAG_06248.
  Acyl-carrier protein + Malonyl-CoA <=> Malonyl-[acyl-carrier protein]. Malonyl-CoA + Acyl-carrier protein <=> CoA + Malonyl-[acyl-carrier protein] (R01626, EC 2.3.1.39). Catalysed by [acyl-carrier-protein] S-malonyltransferase: LOAG_04105.
  Acetyl-CoA + Oxaloacetate <=> Citrate. ATP + Citrate + CoA <=> ADP + Orthophosphate + Acetyl-CoA + Oxaloacetate (R00352, EC 2.3.3.8). Catalysed by ATP citrate (pro-S)-lyase: LOAG_00507.
  Acetyl-CoA <=> Malonyl-CoA. ATP + Acetyl-CoA + HCO3- <=> ADP + Orthophosphate + Malonyl-CoA (R00742, EC 6.4.1.2). Catalysed by acetyl-CoA carboxylase / biotin carboxylase 1: LOAG_03909.
  Acetaldehyde <=> Acetate. Acetaldehyde + NAD+ + H2O <=> Acetate + NADH + H+ (R00710, EC 1.2.1.3). Catalysed by aldehyde dehydrogenase (NAD+): LOAG_07638; aldehyde dehydrogenase family 9 member A1: LOAG_02927.
  Acetate <=> Acetyl-CoA. ATP + Acetate + CoA <=> AMP + Diphosphate + Acetyl-CoA (R00235, EC 6.2.1.1). Catalysed by acetyl-CoA synthetase: LOAG_17769.
  Propanoyl-CoA + Acetyl-CoA <=> 2-Methylacetoacetyl-CoA. Propanoyl-CoA + Acetyl-CoA <=> CoA + 2-Methylacetoacetyl-CoA (R00927, EC 2.3.1.16). Catalysed by acetyl-CoA acyltransferase: LOAG_07710.
  trans-Cinnamate <=> Cinnamoyl-CoA. ATP + trans-Cinnamate + CoA <=> AMP + Diphosphate + Cinnamoyl-CoA (R02255, EC 6.2.1.12). Catalysed by 4-coumarate--CoA ligase: LOAG_00184, LOAG_04570, LOAG_09378.
  Very-long-chain acyl-CoA + Malonyl-CoA <=> Very-long-chain 3-oxoacyl-CoA. Very-long-chain acyl-CoA + Malonyl-CoA <=> Very-long-chain 3-oxoacyl-CoA + CO2 + CoA (R10825, EC 2.3.1.199). Catalysed by elongation of very long chain fatty acids protein 6: LOAG_05719, LOAG_07896, LOAG_11536, LOAG_11651, LOAG_12530, LOAG_15715, LOAG_16825.
  Malonyl-CoA <=> Dodecanoyl-[acyl-carrier protein]. Malonyl-CoA + Acetyl-CoA <=> Dodecanoyl-[acyl-carrier protein] (R11671). Catalysed by [acyl-carrier-protein] S-malonyltransferase: LOAG_04105.
  4-Hydroxybenzoate + all-trans-Nonaprenyl diphosphate <=> 3-Nonaprenyl-4-hydroxybenzoate. all-trans-Nonaprenyl diphosphate + 4-Hydroxybenzoate <=> Diphosphate + 3-Nonaprenyl-4-hydroxybenzoate (R07273, EC 2.5.1.39). Catalysed by 4-hydroxybenzoate polyprenyltransferase: LOAG_05795.
  L-Aspartate <=> Oxaloacetate. L-Aspartate + 2-Oxoglutarate <=> Oxaloacetate + L-Glutamate (R00355, EC 2.6.1.1). Catalysed by aspartate aminotransferase, cytoplasmic: LOAG_10955.
  Pyruvate <=> Phosphoenolpyruvate. ATP + Pyruvate <=> ADP + Phosphoenolpyruvate (R00200, EC 2.7.1.40). Catalysed by pyruvate kinase: LOAG_08496, LOAG_11357, LOAG_12831, LOAG_14898, LOAG_17249.
  Pyruvate <=> Acetyl-CoA. Pyruvate + CoA + NAD+ <=> Acetyl-CoA + CO2 + NADH + H+ (R00209, EC 1.2.1.104). Catalysed by pyruvate dehydrogenase E1 component subunit alpha: LOAG_04006, LOAG_04007; pyruvate dehydrogenase E1 component subunit beta: LOAG_01333, LOAG_13880; dihydrolipoyl dehydrogenase: LOAG_18466; pyruvate dehydrogenase E2 component (dihydrolipoyllysine-residue acetyltransferase): LOAG_10883.
  Oxaloacetate <=> Phosphoenolpyruvate. GTP + Oxaloacetate <=> GDP + Phosphoenolpyruvate + CO2 (R00431, EC 4.1.1.32). Catalysed by phosphoenolpyruvate carboxykinase (GTP): LOAG_01890, LOAG_07217, LOAG_10229.
  Oxaloacetate <=> Phosphoenolpyruvate. ITP + Oxaloacetate <=> IDP + Phosphoenolpyruvate + CO2 (R00726, EC 4.1.1.32). Catalysed by phosphoenolpyruvate carboxykinase (GTP): LOAG_01890, LOAG_07217, LOAG_10229.
  Caffeate <=> Caffeoyl-CoA. ATP + Caffeate + CoA <=> AMP + Diphosphate + Caffeoyl-CoA (R01943, EC 6.2.1.12). Catalysed by 4-coumarate--CoA ligase: LOAG_00184, LOAG_04570, LOAG_09378.
  Ferulate <=> Feruloyl-CoA. ATP + Ferulate + CoA <=> AMP + Diphosphate + Feruloyl-CoA (R02194, EC 6.2.1.12). Catalysed by 4-coumarate--CoA ligase: LOAG_00184, LOAG_04570, LOAG_09378.
  Sinapyl alcohol <=> Syringyl lignin (R03919, EC 1.11.1.7). Catalysed by peroxiredoxin 6: LOAG_01320.
  Sinapate <=> Sinapoyl-CoA. ATP + Sinapate + CoA <=> AMP + Diphosphate + Sinapoyl-CoA (R02221, EC 6.2.1.12). Catalysed by 4-coumarate--CoA ligase: LOAG_00184, LOAG_04570, LOAG_09378.
  5-Hydroxyferulic acid <=> 5-Hydroxyferuloyl-CoA. 5-Hydroxyferulic acid + CoA + ATP <=> 5-Hydroxyferuloyl-CoA + AMP + Diphosphate (R06583, EC 6.2.1.12). Catalysed by 4-coumarate--CoA ligase: LOAG_00184, LOAG_04570, LOAG_09378.
  3,4-Dihydroxy-L-phenylalanine <=> Dopamine. 3,4-Dihydroxy-L-phenylalanine <=> Dopamine + CO2 (R02080, EC 4.1.1.28). Catalysed by aromatic-L-amino-acid/L-tryptophan decarboxylase: LOAG_05189.
  L-Tyrosine <=> 3,4-Dihydroxy-L-phenylalanine. L-Tyrosine + Oxygen <=> 3,4-Dihydroxy-L-phenylalanine + H2O (R00731, EC 1.14.18.1). Catalysed by tyrosinase: LOAG_01721, LOAG_01722.
  L-Tyrosine <=> 3-(4-Hydroxyphenyl)pyruvate. L-Tyrosine + 2-Oxoglutarate <=> 3-(4-Hydroxyphenyl)pyruvate + L-Glutamate (R00734, EC 2.6.1.1, 2.6.1.5). Catalysed by tyrosine aminotransferase: LOAG_03223; aspartate aminotransferase, cytoplasmic: LOAG_10955.
  L-Tyrosine <=> Tyramine. L-Tyrosine <=> Tyramine + CO2 (R00736, EC 4.1.1.28). Catalysed by aromatic-L-amino-acid/L-tryptophan decarboxylase: LOAG_05189.
  Tyramine <=> Dopamine. Tyramine + Oxygen + NADH + H+ <=> Dopamine + NAD+ + H2O (R02383, EC 1.14.18.1). Catalysed by tyrosinase: LOAG_01721, LOAG_01722.
  L-Tyrosine <=> 3,4-Dihydroxy-L-phenylalanine. L-Tyrosine + Tetrahydrobiopterin + Oxygen <=> 3,4-Dihydroxy-L-phenylalanine + 4a-Hydroxytetrahydrobiopterin (R07212, EC 1.14.16.2). Catalysed by tyrosine 3-monooxygenase: LOAG_02149.
  Coniferyl alcohol <=> Guaiacyl lignin (R02596, EC 1.11.1.7). Catalysed by peroxiredoxin 6: LOAG_01320.
  4-Coumaryl alcohol <=> p-Hydroxyphenyl lignin (R04007, EC 1.11.1.7). Catalysed by peroxiredoxin 6: LOAG_01320.
  Dimethylallyl diphosphate <=> tRNA containing 6-isopentenyladenosine. Dimethylallyl diphosphate + tRNA adenine <=> Diphosphate + tRNA containing 6-isopentenyladenosine (R01122, EC 2.5.1.75). Catalysed by tRNA dimethylallyltransferase: LOAG_02994.
  Menaquinone <=> 2,3-Epoxymenaquinone. 2,3-Epoxymenaquinone + Dithiothreitol <=> Menaquinone + Oxidized dithiothreitol + H2O (R09992, EC 1.17.4.4). Catalysed by vitamin-K-epoxide reductase (warfarin-sensitive): LOAG_06369.
  Phylloquinone <=> Vitamin K1 epoxide. Phylloquinone + Oxidized dithiothreitol + H2O <=> Vitamin K1 epoxide + Dithiothreitol (R03511, EC 1.17.4.4). Catalysed by vitamin-K-epoxide reductase (warfarin-sensitive): LOAG_06369.
  2-Oxoglutarate <=> Succinyl-CoA. 2-Oxoglutarate + CoA + NAD+ <=> Succinyl-CoA + CO2 + NADH + H+ (R08549, EC 1.2.1.105). Catalysed by 2-oxoglutarate dehydrogenase E1 component: LOAG_02520; dihydrolipoyl dehydrogenase: LOAG_18466; 2-oxoglutarate dehydrogenase E2 component (dihydrolipoamide succinyltransferase): LOAG_04620.
  Heme <=> Heme O. Heme + H2O + trans,trans-Farnesyl diphosphate <=> Heme O + Diphosphate (R07411, EC 2.5.1.141). Catalysed by heme o synthase: LOAG_07170.
  Heme O <=> Heme A. Heme O + H2O + 2 Acceptor <=> Heme A + 2 Reduced acceptor (R07412, EC 1.17.99.9). Catalysed by heme a synthase: LOAG_08709.
  3-Phospho-D-glycerate <=> 3-Phospho-D-glyceroyl phosphate. ATP + 3-Phospho-D-glycerate <=> ADP + 3-Phospho-D-glyceroyl phosphate (R01512, EC 2.7.2.3). Catalysed by phosphoglycerate kinase: LOAG_06198.
  3-Phospho-D-glycerate <=> 3-Phosphonooxypyruvate. 3-Phospho-D-glycerate + NAD+ <=> 3-Phosphonooxypyruvate + NADH + H+ (R01513, EC 1.1.1.95). Catalysed by D-3-phosphoglycerate dehydrogenase / 2-oxoglutarate reductase: LOAG_05547.
  L-Serine <=> O-Phospho-L-serine. O-Phospho-L-serine + H2O <=> L-Serine + Orthophosphate (R00582, EC 3.1.3.3). Catalysed by phosphoserine phosphatase: LOAG_00707.
  L-Serine <=> L-Cysteine. L-Serine + Hydrogen sulfide <=> L-Cysteine + H2O (R00891, EC 4.2.1.22). Catalysed by cystathionine beta-synthase: LOAG_04327.
  L-Serine <=> L-Cystathionine. L-Serine + L-Homocysteine <=> L-Cystathionine + H2O (R01290, EC 4.2.1.22). Catalysed by cystathionine beta-synthase: LOAG_04327.
  L-Cystathionine <=> L-Cysteine. L-Cystathionine + H2O <=> L-Cysteine + Ammonia + 2-Oxobutanoate (R01001, EC 4.4.1.1). Catalysed by cystathionine gamma-lyase: LOAG_10544.
  L-Cystathionine <=> L-Homocysteine. L-Cystathionine + H2O <=> L-Homocysteine + Ammonia + Pyruvate (R01286, EC 4.4.1.13). Catalysed by kynurenine---oxoglutarate transaminase / cysteine-S-conjugate beta-lyase / glutamine---phenylpyruvate transaminase: LOAG_06544.
  2-Oxo-5-methylthiopentanoic acid <=> Homomethionine. 2-Oxo-5-methylthiopentanoic acid + L-Amino acid <=> Homomethionine + 2-Oxo acid (R08622, EC 2.6.1.-). Catalysed by branched-chain amino acid aminotransferase: LOAG_04874.
  L-Homocysteine <=> L-Methionine. S-Methyl-L-methionine + L-Homocysteine <=> 2 L-Methionine (R11063, EC 2.1.1.10). Catalysed by homocysteine S-methyltransferase: LOAG_05038.
  D-Glycerate <=> 2-Phospho-D-glycerate. D-Glycerate + ATP <=> 2-Phospho-D-glycerate + ADP (R08572, EC 2.7.1.165). Catalysed by glycerate 2-kinase: LOAG_04255.
  2-Phospho-D-glycerate <=> Phosphoenolpyruvate. 2-Phospho-D-glycerate <=> Phosphoenolpyruvate + H2O (R00658, EC 4.2.1.11). Catalysed by enolase 1/2/3: LOAG_00912, LOAG_14155.
  2-Phospho-D-glycerate <=> 3-Phospho-D-glycerate (R01518, EC 5.4.2.12). Catalysed by 2,3-bisphosphoglycerate-independent phosphoglycerate mutase: LOAG_08132.
  Ammonia <=> L-Glutamine. L-Glutamine + H2O <=> L-Glutamate + Ammonia (R00256, EC 3.5.1.2). Catalysed by glutaminase: LOAG_01433, LOAG_03311.
  L-Proline <=> (S)-1-Pyrroline-5-carboxylate. L-Proline + NAD+ <=> (S)-1-Pyrroline-5-carboxylate + NADH + H+ (R01248, EC 1.5.1.2). Catalysed by pyrroline-5-carboxylate reductase: LOAG_07911.
  L-Proline <=> (S)-1-Pyrroline-5-carboxylate. L-Proline + NADP+ <=> (S)-1-Pyrroline-5-carboxylate + NADPH + H+ (R01251, EC 1.5.1.2). Catalysed by pyrroline-5-carboxylate reductase: LOAG_07911.
  L-Proline <=> (S)-1-Pyrroline-5-carboxylate. L-Proline + Quinone <=> (S)-1-Pyrroline-5-carboxylate + Hydroquinone (R01253, EC 1.5.5.2). Catalysed by proline dehydrogenase: LOAG_04084.
  ATP + Glycerone <=> ADP + Glycerone phosphate (R01011, EC 2.7.1.29). Catalysed by triose/dihydroxyacetone kinase / FAD-AMP lyase (cyclizing): LOAG_10302.
  ATP + 1-Acylglycerol <=> ADP + 1-Acyl-sn-glycerol 3-phosphate (R02757, EC 2.7.1.94). Catalysed by acylglycerol kinase: LOAG_08297.
  Links 1-Acylglycerol and Glycerol. 1-Acylglycerol + H2O <=> Glycerol + Fatty acid (R01351, EC 3.1.1.23). Catalysed by abhydrolase domain-containing protein 16A: LOAG_09661.
  Links D-Glyceraldehyde and D-Glycerate. D-Glyceraldehyde + NAD+ + H2O <=> D-Glycerate + NADH + H+ (R01752, EC 1.2.1.3). Catalysed by aldehyde dehydrogenase (NAD+): LOAG_07638; aldehyde dehydrogenase family 9 member A1: LOAG_02927.
  Links Triacylglycerol and 1,2-Diacyl-sn-glycerol. Triacylglycerol + H2O <=> 1,2-Diacyl-sn-glycerol + Fatty acid (R02250, EC 3.1.1.3). Catalysed by gastric triacylglycerol lipase: LOAG_11805.
  1,2-Diacyl-sn-glycerol <=> Phosphatidate. Phosphatidate + H2O <=> 1,2-Diacyl-sn-glycerol + Orthophosphate (R02239, EC 3.1.3.4). Catalysed by phospholipid phosphatase: LOAG_09294, LOAG_09343, LOAG_12928, LOAG_18379; phosphatidate phosphatase LPIN: LOAG_08747.
  Phosphatidylserine <=> Phosphatidylethanolamine. Phosphatidylserine <=> Phosphatidylethanolamine + CO2 (R02055, EC 4.1.1.65). Catalysed by phosphatidylserine decarboxylase: LOAG_17698.
